AGORA2 Escherichia coli KTE134: ROS detoxification
Organism: Escherichia coli KTE134
3 reactions and 10 genes.

1. Superoxide Dismutase, EC 1.15.1.1
   2 H+ + 2 superoxide -> Hydrogen peroxide + O2  (cytosol)
   Genes: A1YK_RS22130 or (A1YK_RS01530 or WP_000007283.1) or A1YK_RS01480 or WP_001297064.1 or WP_001296937.1
   KEGG R00275; MetaNetX MNXR104498

2. hydrogen peroxide reductase (thioredoxin), EC 1.11.1.7
   Hydrogen peroxide + Reduced thioredoxin -> 2 H2O + Oxidized thioredoxin  (cytosol)
   Genes: WP_001267177.1 or A1YK_RS21500
   MetaNetX MNXR84323

3. Hydrogen-Peroxide:Hydrogen-Peroxide Oxidoreductase Ec:1.11.1.6
   2 Hydrogen peroxide -> 2 H2O + O2  (cytosol)
   Genes: (A1YK_RS01905 or A1YK_RS22310) or (A1YK_RS01905 or A1YK_RS22310)
   MetaNetX MNXR1045